One subsystem of bin55.fa_assembly.RAST.mdl (vicru93/Community-scale-metabolic-modelling-in-AD), a genome-scale metabolic model of an organism or community that the file does not name: 8 reactions and 18 genes.
The model file names no subsystems; reactions are grouped by the subsystem or pathway that their identifiers have in BiGG, VMH, KEGG or MetaCyc, so a group may be only a fragment of its pathway.

- FAD + H+ + L-Malate <-> Oxaloacetate + FADH2 in the cytosol. (S)-Malate:(acceptor) oxidoreductase (EC 1.1.5.4), encoded by bin55.fa_assembly.RAST.CDS.541 and bin55.fa_assembly.RAST.CDS.541_mRNA. Rhea 31294; KEGG R01257; MetaNetX MNXR97508.
- NADP + L-Malate -> NADPH + CO2 + Pyruvate in the cytosol. (S)-Malate:NADP+ oxidoreductase(oxaloacetate-decarboxylating) (EC 1.1.1.40), encoded by bin55.fa_assembly.RAST.CDS.1211_mRNA and bin55.fa_assembly.RAST.CDS.1211. Rhea 18256, 18254; KEGG R00216; MetaNetX MNXR101443.
- H2O + ATP + Pyruvate -> Phosphate + AMP + Phosphoenolpyruvate + 3 H+ in the cytosol. ATP:pyruvate,water phosphotransferase (EC 2.7.9.2), encoded by bin55.fa_assembly.RAST.CDS.1186 and bin55.fa_assembly.RAST.CDS.1186_mRNA. Rhea 11367, 11365; KEGG R00199; MetaNetX MNXR103140.
- ATP + Phosphate + Pyruvate -> PPi + AMP + Phosphoenolpyruvate + 2 H+ in the cytosol. ATP:pyruvate,phosphate phosphotransferase (EC 2.7.9.1), encoded by bin55.fa_assembly.RAST.CDS.806_mRNA and bin55.fa_assembly.RAST.CDS.986 and bin55.fa_assembly.RAST.CDS.986_mRNA and bin55.fa_assembly.RAST.CDS.806. Rhea 10759; KEGG R00206; MetaNetX MNXR103107.
- CoA + Pyruvate -> Acetyl-CoA + Formate in the cytosol. Acetyl-CoA:formate C-acetyltransferase (EC 2.3.1.54), encoded by bin55.fa_assembly.RAST.CDS.618 and bin55.fa_assembly.RAST.CDS.618_mRNA. Rhea 11847; KEGG R00212; MetaNetX MNXR102514.
- NAD + Dihydrolipoamide <-> NADH + H+ + Lipoamide in the cytosol. Dihydrolipoamide:NAD+ oxidoreductase (EC 1.8.1.4), encoded by bin55.fa_assembly.RAST.CDS.1442 and bin55.fa_assembly.RAST.CDS.1442_mRNA. Rhea 33062; KEGG R01698; MetaNetX MNXR100066.
- H2O + (R)-S-Lactoylglutathione -> GSH + H+ + D-Lactate in the cytosol. (R)-S-Lactoylglutathione hydrolase (EC 3.1.2.6), encoded by bin55.fa_assembly.RAST.CDS.323 and bin55.fa_assembly.RAST.CDS.1894 and bin55.fa_assembly.RAST.CDS.1894_mRNA and bin55.fa_assembly.RAST.CDS.323_mRNA. Rhea 25248, 25246; KEGG R01736; MetaNetX MNXR100353.
- Pyrroloquinoline-quinone + H2O + Acetaldehyde -> PQQH2 + Acetate + H+ in the cytosol. acetaldehyde:pyrroloquinoline-quinone oxidoreductase (EC 1.2.99.3), no gene assigned. KEGG R01019; MetaNetX MNXR106792.

Genes: bin55.fa_assembly.RAST.CDS.541, bin55.fa_assembly.RAST.CDS.541_mRNA, bin55.fa_assembly.RAST.CDS.1186, bin55.fa_assembly.RAST.CDS.1186_mRNA, bin55.fa_assembly.RAST.CDS.806_mRNA, bin55.fa_assembly.RAST.CDS.986, bin55.fa_assembly.RAST.CDS.986_mRNA, bin55.fa_assembly.RAST.CDS.806, bin55.fa_assembly.RAST.CDS.1211_mRNA, bin55.fa_assembly.RAST.CDS.1211, bin55.fa_assembly.RAST.CDS.1442, bin55.fa_assembly.RAST.CDS.1442_mRNA, bin55.fa_assembly.RAST.CDS.323, bin55.fa_assembly.RAST.CDS.1894, bin55.fa_assembly.RAST.CDS.1894_mRNA, bin55.fa_assembly.RAST.CDS.323_mRNA, bin55.fa_assembly.RAST.CDS.618, bin55.fa_assembly.RAST.CDS.618_mRNA

Subsystem: Pyruvate metabolism